Nitrogen metabolism in Pseudomonas aeruginosa B136 33
Subsystem of AGORA2 Pseudomonas aeruginosa B136 33, a genome-scale metabolic model of Pseudomonas aeruginosa B136 33, version 2.01. It holds 14 reactions and 10 genes.
Reactions are grouped by the subsystem they have in other AGORA2 strains.

1. N-(Carboxyaminomethyl)urea aminohydrolase
   2 proton + N-(Carboxyaminomethyl)urea <-> Carbon dioxide + N-(Aminomethyl)urea  (cytoplasm)
   Genes: G655_RS17690 or WP_003110786.1

2. N-(Aminomethyl)urea aminohydrolase
   Water + N-(Aminomethyl)urea <-> N-(Hydroxymethyl)urea + Ammonium  (cytoplasm)
   Genes: WP_003110786.1 or G655_RS17690

3. carbamate hydro-lyase, EC 4.2.1.104
   Cyanate + Water -> Carbamate  (cytoplasm)
   Genes: G655_RS14890 or WP_015503016.1
   MetaNetX MNXR17227

4. carbamate hydro-lyase, EC 4.2.1.104
   Carbamate + 2 proton <-> Carbon dioxide + Ammonium  (cytoplasm)
   Genes: G655_RS14890 or WP_015503016.1
   MetaNetX MNXR81877

5. Cyanate C-N-lyase
   Cyanate + proton + Bicarbonate <-> Carbamate + Carbon dioxide  (cytoplasm)
   Genes: G655_RS14890 or WP_015503016.1

6. Nitrogen:(NAD) oxidoreductase (N2O-forming), EC 1.7.2.4
   proton + Nitrous oxide + Nicotinamide adenine dinucleotide - reduced -> Water + Nitrogen + Nicotinamide adenine dinucleotide  (cytoplasm)
   Genes: G655_RS07805
   MetaNetX MNXR29250

7. Cytochrome cd1 nitrite reductase (EC:1.7.2.1)
   Ferricytochrome c + Water + Nitric oxide <-> Ferrocytochrome C + 2 proton + Nitrite  (cytoplasm)
   Genes: 1280938.3.535_47.peg or 1280938.3.536_43.peg
   MetaNetX MNXR71323

8. nitric oxide dioxygenase, EC 1.14.12.17
   Nicotinamide adenine dinucleotide - reduced + 2 Nitric oxide + 2 O2 -> proton + Nicotinamide adenine dinucleotide + 2 Nitrate  (cytoplasm)
   Genes: 1280938.3.2368_87.peg
   MetaNetX MNXR3849

9. nitrate reductase NADH, EC 1.7.1.1
   proton + Nicotinamide adenine dinucleotide - reduced + Nitrate -> Water + Nicotinamide adenine dinucleotide + Nitrite  (cytoplasm)
   Genes: 1280938.3.3322_37.peg

10. nitrate reductase NADPH, EC 1.7.1.3
   proton + Nicotinamide adenine dinucleotide phosphate - reduced + Nitrate -> Water + Nicotinamide adenine dinucleotide phosphate + Nitrite  (cytoplasm)
   Genes: 1280938.3.3322_37.peg
   MetaNetX MNXR6576

11. nitric oxide dioxygenase, EC 1.14.12.17
   Nicotinamide adenine dinucleotide phosphate - reduced + 2 Nitric oxide + 2 O2 -> proton + Nicotinamide adenine dinucleotide phosphate + 2 Nitrate  (cytoplasm)
   Genes: 1280938.3.2368_87.peg
   MetaNetX MNXR3850

12. Ureidoglycolate hydrolase, EC 3.5.3.19
   Water + 2 proton + (-)-Ureidoglycolate -> Carbon dioxide + glyoxylate + 2 Ammonium  (cytoplasm)
   Genes: G655_RS17695
   MetaNetX MNXR84388

13. Nitrous-oxide:(acceptor) oxidoreductase (NO-forming), periplasmatic
   Menaquinol 8 [cytoplasm] + 2 Nitric oxide [periplasm] <-> Water [periplasm] + Menaquinone 8 [cytoplasm] + Nitrous oxide [periplasm]

14. Nitrous-oxide reductase (Menaquinol), periplasmatic
   Menaquinone 8 [cytoplasm] + Nitrous oxide [periplasm] -> Water [periplasm] + Menaquinol 8 [cytoplasm] + Nitrogen [periplasm]